One subsystem of AGORA2 Klebsiella pneumoniae UHKPC23, a genome-scale metabolic model of Klebsiella pneumoniae UHKPC23, version 2.01: 6 reactions and 11 genes.
Reactions are grouped by the subsystem they have in other AGORA2 strains.

reaction | equation | compartment | EC | gene rule | PMID
GTP:alpha-D-glucose-1-phosphate guanylyltransferase | D-Glucose 1-phosphate + GTP + H+ -> GDP-glucose + Diphosphate | cytoplasm | - | HK30_RS00120 or WP_002898180.1 | -
CDP-3,6-dideoxy-D-glucose 2-epimerase | CDP-3,6-dideoxy-D-glucose <-> CDP-3,6-dideoxy-D-mannose | cytoplasm | - | HK30_RS26310 | -
ADP:glucose-1-phosphate adenylyltransferase | ADP + D-Glucose 1-phosphate + H+ <-> ADP alpha-D-glucoside(2-) + phosphate | cytoplasm | - | WP_002915159.1 | -
Glucose-1-Phosphate Thymidylyltransferase | dTTP + D-Glucose 1-phosphate + H+ -> dTDP-glucose(2-) + Diphosphate | cytoplasm | 2.7.7.24 | HK30_RS26325 or WP_002883307.1 | -
DTDPglucose 4, 6-Dehydratase | dTDP-glucose(2-) -> dTDP-4-dehydro-6-deoxy-alpha-D-glucose(2-) + H2O | cytoplasm | 4.2.1.46 | HK30_RS26320 or WP_002883303.1 or HK30_RS06740 | -
ATP:D-ribose-5-phosphate 1-phosphotransferase | ATP + alpha-D-Ribose 5-phosphate <-> ADP + H+ + D-Ribose 1,5-bisphosphate | cytoplasm | - | WP_002910100.1 or HK30_RS05635 | -

Genes: HK30_RS00120, WP_002898180.1, HK30_RS26310, WP_002915159.1, HK30_RS26325, WP_002883307.1, WP_002910100.1, HK30_RS05635, HK30_RS26320, WP_002883303.1, HK30_RS06740

Subsystem: Nucleotide sugar metabolism